Path2Models BMID000000141703: Lysine degradation
Organism: Rickettsia prowazekii str. Katsinyian
5 reactions and 4 genes.
The model assigns no subsystems; reactions are grouped by the KEGG pathway of their KEGG reaction, so a group may be only a fragment of its pathway. Arrows are two-way because the pipeline did not curate directions.

1. (S)-3-Hydroxybutanoyl-CoA:NAD+ oxidoreductase, EC 1.1.1.157, 1.1.1.211, 1.1.1.35
   H(+) + NADH(2-) + acetoacetyl-CoA(4-) <-> (S)-3-hydroxybutanoyl-CoA(4-) + NAD(+)  (intracellular)
   Genes: M9Y_02685
   KEGG R01975

2. (S)-3-Hydroxybutanoyl-CoA hydro-lyase, EC 4.2.1.-, 4.2.1.116, 4.2.1.17, 4.2.1.55
   H2O + crotonoyl-CoA(4-) <-> (S)-3-hydroxybutanoyl-CoA(4-)  (intracellular)
   Genes: M9Y_02685
   KEGG R03026

3. Acetyl-CoA:acetyl-CoA C-acetyltransferase, EC 2.3.1.16, 2.3.1.9
   CoA + acetoacetyl-CoA(4-) <-> 2 acetyl-CoA(4-)  (intracellular)
   Genes: M9Y_03570
   KEGG R00238

4. 2-Oxoadipate:lipoamde 2-oxidoreductase(decarboxylating and acceptor-succinylating), EC 1.2.4.2
   2 H(+) + 2-oxoadipate(2-) + Enzyme N6-(lipoyl)lysine <-> CO(2) + [Dihydrolipoyllysine-residue succinyltransferase] S-glutaryldihydrolipoyllysine  (intracellular)
   Genes: M9Y_00870
   KEGG R01940

5. Glutaryl-CoA:dihydrolipoamide S-succinyltransferase, EC 2.3.1.61
   dihydrolipoylprotein + glutaryl-CoA(5-) <-> CoA + [Dihydrolipoyllysine-residue succinyltransferase] S-glutaryldihydrolipoyllysine  (intracellular)
   Genes: M9Y_00865
   KEGG R02571

Genes: M9Y_02685, M9Y_03570, M9Y_00870, M9Y_00865